KBase model GCF_000008985.1: Purine metabolism
Organism: Francisella tularensis subsp. tularensis SCHU S4
43 reactions and 25 genes.
The model file names no subsystems; reactions are grouped by the subsystem or pathway that their identifiers have in BiGG, VMH, KEGG or MetaCyc, so a group may be only a fragment of its pathway.

reaction | equation | compartment | EC | gene rule | PMID
rxn00242_c0: guanosine-3',5'-bis(diphosphate) 3'-diphosphohydrolase | H2O + Guanosine 3',5'-bis(diphosphate) -> PPi + GDP | cytosol | 3.1.7.2 | FTT_0808 | -
rxn00097_c0: ATP:AMP phosphotransferase | ATP + AMP + H+ <-> 2 ADP | cytosol | 2.7.4.3 | FTT_1161 | -
rxn02938_c0: 1-(5-Phospho-D-ribosyl)-5-amino-4-imidazolecarboxylate carboxy-lyase | H+ + 5'-Phosphoribosyl-4-carboxy-5-aminoimidazole -> CO2 + AIR | cytosol | 4.1.1.21 | (FTT_0896 and FTT_0897) or FTT_0897 or FTT_0896 | -
rxn02937_c0: 2-(Formamido)-N1-(5-phosphoribosyl)acetamidine cyclo-ligase (ADP-forming) | ATP + 5'-Phosphoribosylformylglycinamidine <-> ADP + Phosphate + H+ + AIR | cytosol | 6.3.3.1 | FTT_0893 | -
rxn04457_c0: rxn04457 | 5-Hydroxy-2-oxo-4-ureido-2,5-dihydro-1H-imidazole-5-carboxylate -> CO2 + (R)-Allantoin | cytosol | - | - | -
rxn00790_c0: 5-phosphoribosylamine:diphosphate phospho-alpha-D-ribosyltransferase (glutamate-amidating) | H2O + L-Glutamine + PRPP -> PPi + L-Glutamate + H+ + 5-Phosphoribosylamine | cytosol | 2.4.2.14 | FTT_1721c | -
rxn02895_c0: 5-Phospho-D-ribosylamine:glycine ligase (ADP-forming) | ATP + Glycine + 5-Phosphoribosylamine -> ADP + Phosphate + H+ + GAR | cytosol | 6.3.4.13 | FTT_0894 | -
rxn03004_c0: 10-Formyltetrahydrofolate:5'-phosphoribosylglycinamide formyltransferase | 10-Formyltetrahydrofolate + GAR <-> H+ + Tetrahydrofolate + N-Formyl-GAR | cytosol | 2.1.2.2 | FTT_0895 | -
rxn03137_c0: 10-Formyltetrahydrofolate:5'-phosphoribosyl-5-amino-4-imidazolecarboxamide formyltransferase | 10-Formyltetrahydrofolate + AICAR <-> Tetrahydrofolate + FAICAR | cytosol | 2.1.2.3 | FTT_0203c | -
rxn00832_c0: IMP 1,2-hydrolase (decyclizing) | H2O + IMP <-> FAICAR | cytosol | 2.1.2.3, 3.5.4.10 | FTT_0203c | -
rxn03084_c0: 5'-Phosphoribosylformylglycinamide:L-glutamine amido-ligase (ADP-forming) | H2O + ATP + L-Glutamine + N-Formyl-GAR -> ADP + Phosphate + L-Glutamate + H+ + 5'-Phosphoribosylformylglycinamidine | cytosol | 6.3.5.3 | FTT_1720c | -
rxn00237_c0: ATP:GDP phosphotransferase | ATP + GDP <-> ADP + GTP | cytosol | 2.7.4.6 | FTT_0373c | -
rxn00095_c0: P1,P4-bis(5'-adenosyl)-tetraphosphate nucleotidebisphosphohydrolase | H2O + AppppA -> 2 ADP | cytosol | 3.6.1.41 | FTT_0470 | -
rxn01509_c0: ATP:(d)GMP phosphotransferase | ATP + H+ + dGMP <-> ADP + dGDP | cytosol | 2.7.4.12, 2.7.4.8 | FTT_1470c | -
rxn01353_c0: ATP:dGDP phosphotransferase | ATP + dGDP <-> ADP + dGTP | cytosol | 2.7.4.6 | FTT_0373c | -
rxn01548_c0: guanosine:phosphate alpha-D-ribosyltransferase | Phosphate + Guanosine <-> Guanine + Ribose 1-phosphate | cytosol | 2.4.2.1, 2.4.2.15 | FTT_0766 | -
rxn00915_c0: GMP:diphosphate 5-phospho-alpha-D-ribosyltransferase | PRPP + Guanine -> PPi + H+ + GMP | cytosol | 2.4.2.22, 2.4.2.7, 2.4.2.8 | FTT_0205 | -
rxn00239_c0: ATP:GMP phosphotransferase | ATP + H+ + GMP <-> ADP + GDP | cytosol | 2.7.4.8 | FTT_1470c | -
rxn01446_c0: Deoxyguanosine:orthophosphate ribosyltransferase | Phosphate + Deoxyguanosine <-> Guanine + deoxyribose-1-phosphate | cytosol | 2.4.2.1, 2.4.2.4 | FTT_0766 | -
rxn01859_c0: Deoxyadenosine:orthophosphate ribosyltransferase | Phosphate + Deoxyadenosine <-> Adenine + deoxyribose-1-phosphate | cytosol | 2.4.2.1 | FTT_0766 | -
rxn00139_c0: AMP:diphosphate phospho-D-ribosyltransferase | PRPP + Adenine -> PPi + AMP + H+ | cytosol | 2.4.2.7, 2.4.2.8 | FTT_0078 | -
rxn01138_c0: Adenosine:phosphate alpha-D-ribosyltransferase | Phosphate + Adenosine <-> Adenine + Ribose 1-phosphate | cytosol | 2.4.2.1 | FTT_0766 | -
rxn01358_c0: inosine:phosphate alpha-D-ribosyltransferase | Phosphate + Inosine <-> HYXN + Ribose 1-phosphate | cytosol | 2.4.2.1, 2.4.2.15 | FTT_0766 | -
rxn00836_c0: IMP:diphosphate phospho-D-ribosyltransferase | PRPP + HYXN -> PPi + H+ + IMP | cytosol | 2.4.2.8 | FTT_0205 | -
rxn00838_c0: IMP:L-aspartate ligase (GDP-forming) | GTP + L-Aspartate + IMP -> Phosphate + GDP + 2 H+ + Adenylosuccinate | cytosol | 6.3.4.4 | FTT_0204 | -
rxn00800_c0: N6-(1,2-dicarboxyethyl)AMP AMP-lyase (fumarate-forming) | Adenylosuccinate <-> AMP + Fumarate | cytosol | 4.3.2.2 | FTT_0015 | -
rxn03136_c0: 1-(5'-Phosphoribosyl)-5-amino-4-(N-succinocarboxamide)-imidazole AMP-lyase | SAICAR <-> H+ + Fumarate + AICAR | cytosol | 4.3.2.2 | FTT_0015 | -
rxn00834_c0: IMP:NAD+ oxidoreductase | H2O + NAD + IMP <-> NADH + H+ + XMP | cytosol | 1.1.1.205 | FTT_1317c | -
rxn00917_c0: Xanthosine-5'-phosphate:L-glutamine amido-ligase (AMP-forming) | H2O + ATP + L-Glutamine + XMP -> PPi + AMP + L-Glutamate + 3 H+ + GMP | cytosol | 6.3.5.2 | - | -
rxn01985_c0: Deoxyinosine:orthophosphate ribosyltransferase | Phosphate + Deoxyinosine <-> HYXN + deoxyribose-1-phosphate | cytosol | 2.4.2.1, 2.4.2.4 | FTT_0766 | -
rxn01649_c0: Xanthosine:orthophosphate ribosyltransferase | Phosphate + Xanthosine <-> XAN + Ribose 1-phosphate | cytosol | 2.4.2.-, 2.4.2.1 | FTT_0766 | -
rxn01544_c0: XMP:pyrophosphate phosphoribosyltransferase | PRPP + XAN -> PPi + H+ + XMP | cytosol | 2.4.2.22, 2.4.2.8 | FTT_0205 | -
rxn00515_c0: ATP:IDP phosphotransferase | ATP + IDP <-> ADP + ITP | cytosol | 2.7.4.6 | FTT_0373c | -
rxn00775_c0: ADPribose ribophosphohydrolase | H2O + ADPribose -> AMP + 2 H+ + ribose-5-phosphate | cytosol | 3.6.1.-, 3.6.1.13, 3.6.1.21 | FTT_0386 | -
rxn05231_c0: 2'-Deoxyadenosine 5'-diphosphate:oxidized-thioredoxin 2'-oxidoreductase | ADP + trdrd -> H2O + dADP + trdox | cytosol | 1.17.4.1 | FTT_0532c or FTT_0534c | -
rxn01127_c0: ATP:dAMP phosphotransferase | ATP + H+ + dAMP <-> ADP + dADP | cytosol | 2.7.4.11, 2.7.4.3 | FTT_1161 | -
rxn00839_c0: ATP:dADP phosphotransferase | ATP + dADP <-> ADP + dATP | cytosol | 2.7.4.6 | FTT_0373c | -
rxn00379_c0: ATP:sulfate adenylyltransferase | ATP + Sulfate <-> PPi + APS | cytosol | 2.7.7.4 | FTT_1050c | -
rxn00303_c0: ATP:GTP 3'-diphosphotransferase | ATP + GTP <-> AMP + 2 H+ + Guanosine 5'-triphosphate,3'-diphosphate | cytosol | 2.7.6.5 | FTT_1508c or FTT_0808 | -
rxn05233_c0: 2'-Deoxyguanosine 5'-diphosphate:oxidized-thioredoxin 2'-oxidoreductase | GDP + trdrd -> H2O + dGDP + trdox | cytosol | 1.17.4.1 | FTT_0532c or FTT_0534c | -
rxn01858_c0: Deoxyadenosine aminohydrolase | H2O + H+ + Deoxyadenosine -> NH3 + Deoxyinosine | cytosol | 3.5.4.4 | FTT_0939c | -
rxn01137_c0: Adenosine aminohydrolase | H2O + H+ + Adenosine -> NH3 + Inosine | cytosol | 3.5.4.4 | FTT_0939c | -
rxn03147_c0: 1-(5-Phosphoribosyl)-5-amino-4-carboxyimidazole:L-aspartate ligase (ADP-forming) | ATP + L-Aspartate + 5'-Phosphoribosyl-4-carboxy-5-aminoimidazole -> ADP + Phosphate + H+ + SAICAR | cytosol | 6.3.2.6 | - | -